Path2Models BMID000000141582: Streptomycin biosynthesis
Organism: Polaromonas naphthalenivorans (strain CJ2)
8 reactions and 12 genes.
The model assigns no subsystems; reactions are grouped by the KEGG pathway of their KEGG reaction, so a group may be only a fragment of its pathway. Arrows are two-way because the pipeline did not curate directions.

1. ATP:D-glucose 6-phosphotransferase, EC 2.7.1.1, 2.7.1.2
   H(+) + beta-D-glucose 6-phosphate(2-) + ADP ⇌ ATP + D-glucopyranose  (intracellular)
   Genes: Pnap_3695

2. dTDP-6-deoxy-L-talose:NADP+ 4-oxidoreductase, EC 1.1.1.133, 1.1.1.134
   H(+) + dTDP-4-dehydro-6-deoxy-L-mannose(2-) + NADPH ⇌ NADP(+) + dTDP-6-deoxy-beta-L-mannose  (intracellular)
   Genes: Pnap_3490 or MetaCyc_GJ8X_3540_MONOMER

3. dTDP-4-dehydro-6-deoxy-D-glucose 3,5-epimerase, EC 5.1.3.13
   dTDP-4-dehydro-6-deoxy-L-mannose(2-) ⇌ dTDP-4-dehydro-6-deoxy-alpha-D-glucose  (intracellular)
   Genes: Pnap_3488 or MetaCyc_GJ8X_3538_MONOMER

4. dTDPglucose 4,6-hydro-lyase, EC 4.2.1.46
   H2O + dTDP-4-dehydro-6-deoxy-alpha-D-glucose ⇌ dTDP-alpha-D-glucose  (intracellular)
   Genes: Pnap_3491 or MetaCyc_GJ8X_3541_MONOMER

5. dTTP:alpha-D-glucose-1-phosphate thymidylyltransferase, EC 2.7.7.24, 2.7.7.33
   H(+) + diphosphate(3-) + dTDP-alpha-D-glucose ⇌ H(+) + dTTP(3-) + alpha-D-glucose 1-phosphate(2-)  (intracellular)
   Genes: Pnap_3489 or MetaCyc_GJ8X_3539_MONOMER

6. alpha-D-Glucose 1-phosphate 1,6-phosphomutase, EC 5.4.2.2, 5.4.2.5
   beta-D-glucose 6-phosphate(2-) ⇌ alpha-D-glucose 1-phosphate(2-)  (intracellular)
   Genes: Pnap_4496

7. 1D-myo-inositol-3-phosphate lyase (isomerizing), EC 5.5.1.4
   beta-D-glucose 6-phosphate(2-) ⇌ 1D-myo-inositol 3-phosphate(2-)  (intracellular)

8. 1D-myo-Inositol 3-phosphate phosphohydrolase, EC 3.1.3.25
   H2O + 1D-myo-inositol 3-phosphate(2-) ⇌ myo-inositol + phosphate  (intracellular)
   Genes: Pnap_1380 or MetaCyc_GJ8X_1399_MONOMER

Genes: Pnap_3695, Pnap_1380, MetaCyc_GJ8X_1399_MONOMER, Pnap_3490, MetaCyc_GJ8X_3540_MONOMER, Pnap_3488, MetaCyc_GJ8X_3538_MONOMER, Pnap_3491, MetaCyc_GJ8X_3541_MONOMER, Pnap_3489, MetaCyc_GJ8X_3539_MONOMER, Pnap_4496